SRR9205843.asm1 (Gibbons-Lab/2021_microbiome_course_data): Iron uptake and metabolism
Organism: an organism or community that the file does not name
8 reactions and 3 genes.
The model file names no subsystems; reactions are grouped by the subsystem or pathway that their identifiers have in BiGG, VMH, KEGG or MetaCyc, so a group may be only a fragment of its pathway.

- Carboxymycobactin T (R=8 carbon, final carbon is carboxyl group) [cytosol] + H+ [periplasm] -> Carboxymycobactin T (R=8 carbon, final carbon is carboxyl group) [periplasm] + H+ [cytosol]. Carboxymycobactin secretion  to periplasm, no gene assigned.
- Carboxymycobactin T (R=8 carbon, final carbon is carboxyl group) [periplasm] + H+ [periplasm] -> Carboxymycobactin T (R=8 carbon, final carbon is carboxyl group) [extracellular space] + H+ [cytosol]. Carboxymycobactin secretion  to extracellular, no gene assigned.
- ATP [cytosol] + Fe(III)dicitrate [periplasm] + H2O [cytosol] -> ADP [cytosol] + Fe(III)dicitrate [cytosol] + H+ [cytosol] + Phosphate [cytosol]. Iron transport from ferric dicitrate via ABC system  periplasm, encoded by k141_183_14 and k141_60_59.
- 2 Citrate + Iron (Fe3+) <-> Fe(III)dicitrate in the cytosol. Ferric dicitrate chelation, spontaneous (no gene).
- Ferrypyoverdine P putida KT2440 specific [extracellular space] + H+ [periplasm] -> Ferrypyoverdine P putida KT2440 specific [periplasm] + H+ [cytosol]. Ferrypioverdine  Pputida specific  Ton dependent transport, no gene assigned.
- 2 Ferrypyoverdine P putida KT2440 specific + Reduced pyrroloquinoline-quinone <-> 2 Fe2+ + 2 H+ + Pyrroloquinoline-quinone + 2 Pyoverdine P putida specific in the periplasm. Ferrypyoverdine  dissociation reduction  Pputida specific, no gene assigned.
- ATP [cytosol] + H2O [cytosol] + Pyoverdine P putida specific [periplasm] -> ADP [cytosol] + H+ [cytosol] + Phosphate [cytosol] + Pyoverdine P putida specific [extracellular space]. Pyoverdine export system, encoded by k141_201_30.
- Iron (Fe3+) + Pyoverdine P putida specific <-> Ferrypyoverdine P putida KT2440 specific in the extracellular space. Ferripyoverdine complex formation  P putida KT2440 specific, spontaneous (no gene).

Genes: k141_183_14, k141_60_59, k141_201_30